AGORA2 Escherichia coli O104 H4 str Ec11 5603: Plant polysaccharide degradation
Organism: Escherichia coli O104 H4 str Ec11 5603
6 reactions and 6 genes.

1. UDP-apiose:apigenin 7-O-beta-D-glucoside 2-O-beta-D-apiofuranosyltransferase (ABGAFT)
   Apigenin 7-O-beta-D-glucoside + UDP-apiose <-> Apigenin 7-O-[beta-D-apiosyl-(1->2)-beta-D-glucoside] + proton + UDP  (cytosol)
   Genes: BAE71_RS03780

2. ATP:L-arabinose 1-phosphotransferase (ARABPT)
   L-arabinose + ATP <-> ADP + beta-L-Arabinose 1-phosphate  (cytosol)
   Genes: WP_000144117.1 or BAE71_RS24985

3. a-galactosidase (melibiose) (GALS3), EC 3.2.1.22
   Water + Melibiose -> D-Galactose + D-glucose  (cytosol)
   Genes: BAE71_RS26110

4. a-galactosidase (stachyose) (STYSGH), EC 3.2.1.22
   Water + Stachyose <-> D-Galactose + Raffinose  (cytosol)
   Genes: BAE71_RS26110

5. Raffinose galactohydrolase (RAFGH), EC 3.2.1.22
   Water + Raffinose -> D-Galactose + Sucrose  (cytosol)
   Genes: BAE71_RS26110

6. sucrose hydrolyzing enzyme (SUCR), EC 3.2.1.26
   Water + Sucrose -> D-Fructose + D-glucose  (cytosol)
   Genes: WP_000649004.1 or BAE71_RS05340